A KEGG organism pathway
Organism: Methanobacterium lacus (Prokaryotes > Archaea > Methanobacteriota > Methanobacterium) (part 1 of 2)
Derived from the reference map by orthology, which does not show that the pathway is active here.

## Reaction sequence 1
1) 2-Oxoglutarate + Acetyl-CoA <=> (R)-2-Hydroxybutane-1,2,4-tricarboxylate. Acetyl-CoA + H2O + 2-Oxoglutarate <=> (R)-2-Hydroxybutane-1,2,4-tricarboxylate + CoA (R00271, EC 2.3.3.14). Catalysed by methanogen homocitrate synthase: Metbo_2071.
2) (R)-2-Hydroxybutane-1,2,4-tricarboxylate <=> (Z)-But-1-ene-1,2,4-tricarboxylate. (R)-2-Hydroxybutane-1,2,4-tricarboxylate <=> (Z)-But-1-ene-1,2,4-tricarboxylate + H2O (R03444, EC 4.2.1.114). Catalysed by methanogen homoaconitase large subunit: Metbo_2070; methanogen homoaconitase small subunit: Metbo_1944.
3) (Z)-But-1-ene-1,2,4-tricarboxylate <=> Homoisocitrate. Homoisocitrate <=> (Z)-But-1-ene-1,2,4-tricarboxylate + H2O (R04371, EC 4.2.1.114). Catalysed by methanogen homoaconitase large subunit: Metbo_2070; methanogen homoaconitase small subunit: Metbo_1944.
- Alternative to steps 2-3: (R)-2-Hydroxybutane-1,2,4-tricarboxylate <=> Homoisocitrate (R09720, EC 4.2.1.114). Catalysed by methanogen homoaconitase large subunit: Metbo_2070; methanogen homoaconitase small subunit: Metbo_1944.
4) Homoisocitrate <=> 2-Oxoadipate. Homoisocitrate + NAD+ <=> 2-Oxoadipate + CO2 + NADH + H+ (R01934, EC 1.1.1.87). Catalysed by methanogen homoisocitrate dehydrogenase: Metbo_0581.
5) 2-Oxoadipate + Acetyl-CoA <=> (R)-(Homo)2-citrate. 2-Oxoadipate + Acetyl-CoA + H2O <=> (R)-(Homo)2-citrate + CoA (R08331, EC 2.3.3.-). Catalysed by methanogen homocitrate synthase: Metbo_2071.
6) (R)-(Homo)2-citrate <=> cis-(Homo)2-aconitate. (R)-(Homo)2-citrate <=> cis-(Homo)2-aconitate + H2O (R10392, EC 4.2.1.114). Catalysed by methanogen homoaconitase large subunit: Metbo_2070; methanogen homoaconitase small subunit: Metbo_1944.
7) cis-(Homo)2-aconitate <=> (-)-threo-Iso(homo)2-citrate. cis-(Homo)2-aconitate + H2O <=> (-)-threo-Iso(homo)2-citrate (R10393, EC 4.2.1.114). Catalysed by methanogen homoaconitase large subunit: Metbo_2070; methanogen homoaconitase small subunit: Metbo_1944.
- Alternative to steps 6-7: (R)-(Homo)2-citrate <=> (-)-threo-Iso(homo)2-citrate (R10391, EC 4.2.1.114). Catalysed by methanogen homoaconitase large subunit: Metbo_2070; methanogen homoaconitase small subunit: Metbo_1944.
8) (-)-threo-Iso(homo)2-citrate <=> 2-Oxopimelate. (-)-threo-Iso(homo)2-citrate + NAD+ <=> 2-Oxopimelate + CO2 + NADH + H+ (R08214, EC 1.1.1.-). Catalysed by methanogen homoisocitrate dehydrogenase: Metbo_0581.
9) 2-Oxopimelate + Acetyl-CoA <=> (R)-(Homo)3-citrate. 2-Oxopimelate + Acetyl-CoA + H2O <=> (R)-(Homo)3-citrate + CoA (R08332, EC 2.3.3.-). Catalysed by methanogen homocitrate synthase: Metbo_2071.
10) (R)-(Homo)3-citrate <=> cis-(Homo)3-aconitate. (R)-(Homo)3-citrate <=> cis-(Homo)3-aconitate + H2O (R10395, EC 4.2.1.114). Catalysed by methanogen homoaconitase large subunit: Metbo_2070; methanogen homoaconitase small subunit: Metbo_1944.
11) cis-(Homo)3-aconitate <=> (-)-threo-Iso(homo)3-citrate. cis-(Homo)3-aconitate + H2O <=> (-)-threo-Iso(homo)3-citrate (R10396, EC 4.2.1.114). Catalysed by methanogen homoaconitase large subunit: Metbo_2070; methanogen homoaconitase small subunit: Metbo_1944.
- Alternative to steps 10-11: (R)-(Homo)3-citrate <=> (-)-threo-Iso(homo)3-citrate (R10394, EC 4.2.1.114). Catalysed by methanogen homoaconitase large subunit: Metbo_2070; methanogen homoaconitase small subunit: Metbo_1944.
12) (-)-threo-Iso(homo)3-citrate <=> 2-Oxosuberate. (-)-threo-Iso(homo)3-citrate + NAD+ <=> 2-Oxosuberate + CO2 + NADH + H+ (R08215, EC 1.1.1.-). Catalysed by methanogen homoisocitrate dehydrogenase: Metbo_0581.

## Reaction sequence 2
1) CO2 <=> Formylmethanofuran. Formylmethanofuran + 2 Oxidized ferredoxin + H2O <=> Methanofuran + 2 Reduced ferredoxin + CO2 + 2 H+ (R03015, EC 1.2.7.12). Catalysed by formylmethanofuran dehydrogenase subunit A: Metbo_2509; formylmethanofuran dehydrogenase subunit B: Metbo_2510; formylmethanofuran dehydrogenase subunit C: Metbo_2508; formylmethanofuran dehydrogenase subunit D: Metbo_2511; 4Fe-4S ferredoxin: Metbo_2514; 4Fe-4S ferredoxin: Metbo_2502, Metbo_2513; 4Fe-4S ferredoxin: Metbo_2512; formylmethanofuran dehydrogenase subunit E: Metbo_2052, Metbo_2505.
2) Formylmethanofuran <=> 5-Formyl-5,6,7,8-tetrahydromethanopterin. Formylmethanofuran + 5,6,7,8-Tetrahydromethanopterin <=> Methanofuran + 5-Formyl-5,6,7,8-tetrahydromethanopterin (R03390, EC 2.3.1.101). Catalysed by formylmethanofuran--tetrahydromethanopterin N-formyltransferase: Metbo_0252, Metbo_1272.
3) 5-Formyl-5,6,7,8-tetrahydromethanopterin <=> 5,10-Methenyltetrahydromethanopterin. 5,10-Methenyltetrahydromethanopterin + H2O <=> 5-Formyl-5,6,7,8-tetrahydromethanopterin + H+ (R03464, EC 3.5.4.27). Catalysed by methenyltetrahydromethanopterin cyclohydrolase: Metbo_2195.
4) 5,10-Methenyltetrahydromethanopterin <=> 5,10-Methylenetetrahydromethanopterin. 5,10-Methylenetetrahydromethanopterin + Coenzyme F420 + H+ <=> 5,10-Methenyltetrahydromethanopterin + Reduced coenzyme F420 (R04456, EC 1.5.98.1). Catalysed by methylenetetrahydromethanopterin dehydrogenase: Metbo_0080.
5) 5,10-Methylenetetrahydromethanopterin <=> 5-Methyl-5,6,7,8-tetrahydromethanopterin. 5,10-Methylenetetrahydromethanopterin + Reduced coenzyme F420 <=> 5-Methyl-5,6,7,8-tetrahydromethanopterin + Coenzyme F420 (R04464, EC 1.5.98.2). Catalysed by 5,10-methylenetetrahydromethanopterin reductase: Metbo_0510.
6) 5-Methyl-5,6,7,8-tetrahydromethanopterin + Coenzyme M => 2-(Methylthio)ethanesulfonate. 5-Methyl-5,6,7,8-tetrahydromethanopterin + Coenzyme M + 2 Sodium cation(side 1) <=> 5,6,7,8-Tetrahydromethanopterin + 2-(Methylthio)ethanesulfonate + 2 Sodium cation(side 2) (R04347, EC 7.2.1.4). Catalysed by tetrahydromethanopterin S-methyltransferase subunit A: Metbo_0358; tetrahydromethanopterin S-methyltransferase subunit B: Metbo_0357; tetrahydromethanopterin S-methyltransferase subunit C: Metbo_0356; tetrahydromethanopterin S-methyltransferase subunit D: Metbo_0355; tetrahydromethanopterin S-methyltransferase subunit E: Metbo_0354; tetrahydromethanopterin S-methyltransferase subunit F: Metbo_0359; tetrahydromethanopterin S-methyltransferase subunit G: Metbo_0360; tetrahydromethanopterin S-methyltransferase subunit H: Metbo_0361.
7) 2-(Methylthio)ethanesulfonate + Coenzyme B <=> Methane + Coenzyme M 7-mercaptoheptanoylthreonine-phosphate heterodisulfide. Coenzyme B + 2-(Methylthio)ethanesulfonate <=> Coenzyme M 7-mercaptoheptanoylthreonine-phosphate heterodisulfide + Methane (R04541, EC 2.8.4.1). Catalysed by methyl-coenzyme M reductase alpha subunit: Metbo_0353, Metbo_2281; methyl-coenzyme M reductase beta subunit: Metbo_0349, Metbo_2278; methyl-coenzyme M reductase gamma subunit: Metbo_0352, Metbo_2280.
8) Coenzyme M 7-mercaptoheptanoylthreonine-phosphate heterodisulfide <=> Coenzyme B + Coenzyme M. Coenzyme B + Coenzyme M + 2 Oxidized ferredoxin <=> Coenzyme M 7-mercaptoheptanoylthreonine-phosphate heterodisulfide + 2 Reduced ferredoxin + 2 H+ (R11931, EC 1.8.7.3). Catalysed by heterodisulfide reductase subunit A2: Metbo_0164; heterodisulfide reductase subunit B2: Metbo_0701; heterodisulfide reductase subunit C2: Metbo_0700; heterodisulfide reductase subunit A1: Metbo_1205, Metbo_2477; heterodisulfide reductase subunit B1: Metbo_1206, Metbo_1249, Metbo_2478; heterodisulfide reductase subunit C1: Metbo_1207, Metbo_2479. Alternatively: Coenzyme B + Coenzyme M + 2 Coenzyme F420 + 2 Reduced ferredoxin + 2 H+ <=> Coenzyme M 7-mercaptoheptanoylthreonine-phosphate heterodisulfide + 2 Reduced coenzyme F420 + 2 Oxidized ferredoxin (R11928, EC 1.8.98.4). Catalysed by heterodisulfide reductase subunit A2: Metbo_0164; heterodisulfide reductase subunit B2: Metbo_0701; heterodisulfide reductase subunit C2: Metbo_0700. Alternatively: Coenzyme B + Coenzyme M + 2 Reduced ferredoxin + 2 H+ <=> Coenzyme M 7-mercaptoheptanoylthreonine-phosphate heterodisulfide + 2 Oxidized ferredoxin + 2 Hydrogen (R11943, EC 1.8.98.5). Catalysed by heterodisulfide reductase subunit A2: Metbo_0164; heterodisulfide reductase subunit B2: Metbo_0701; heterodisulfide reductase subunit C2: Metbo_0700; F420-non-reducing hydrogenase large subunit: Metbo_0370, Metbo_0639; F420-non-reducing hydrogenase iron-sulfur subunit: Metbo_0368; F420-non-reducing hydrogenase small subunit: Metbo_0369, Metbo_0640. Alternatively: Coenzyme B + Coenzyme M + 2 Reduced ferredoxin + 2 CO2 + 2 H+ <=> Coenzyme M 7-mercaptoheptanoylthreonine-phosphate heterodisulfide + 2 Oxidized ferredoxin + 2 Formate (R11944, EC 1.8.98.6). Catalysed by heterodisulfide reductase subunit A2: Metbo_0164; heterodisulfide reductase subunit B2: Metbo_0701; heterodisulfide reductase subunit C2: Metbo_0700; F420-non-reducing hydrogenase iron-sulfur subunit: Metbo_0368.

## Reaction sequence 3 (genes listed for only part of it)
1) Acetate <=> Acetyl phosphate. Reaction R00315. No gene is listed for this step.
2) Acetyl phosphate <=> Acetyl-CoA. Reaction R00230. No gene is listed for this step.
- Alternative to steps 1-2: Acetate <=> Acetyl-CoA. ATP + Acetate + CoA <=> AMP + Diphosphate + Acetyl-CoA (R00235, EC 6.2.1.1). Catalysed by acetyl-CoA synthetase: Metbo_0567, Metbo_1715, Metbo_1898, Metbo_2455.
3) Acetyl-CoA <=> 5-Methyl-5,6,7,8-tetrahydromethanopterin. Acetyl-CoA + 5,6,7,8-Tetrahydromethanopterin <=> CoA + 5-Methyl-5,6,7,8-tetrahydromethanopterin + CO (R09096). Catalysed by acetyl-CoA decarbonylase/synthase, CODH/ACS complex subunit beta: Metbo_0464; acetyl-CoA decarbonylase/synthase, CODH/ACS complex subunit delta: Metbo_0466; acetyl-CoA decarbonylase/synthase, CODH/ACS complex subunit gamma: Metbo_0467.
4) 5-Methyl-5,6,7,8-tetrahydromethanopterin + Coenzyme M => 2-(Methylthio)ethanesulfonate. Reaction R04347 (Metbo_0358, Metbo_0357, Metbo_0356, Metbo_0355, Metbo_0354, Metbo_0359, Metbo_0360, Metbo_0361), as in step 6 of reaction sequence 2.
5) 2-(Methylthio)ethanesulfonate + Coenzyme B <=> Methane + Coenzyme M 7-mercaptoheptanoylthreonine-phosphate heterodisulfide. Reaction R04541 (Metbo_0353, Metbo_2281, Metbo_0349, Metbo_2278, Metbo_0352, Metbo_2280), as in step 7 of reaction sequence 2.
6) Coenzyme M 7-mercaptoheptanoylthreonine-phosphate heterodisulfide <=> Coenzyme B + Coenzyme M. Reaction R11931 (Metbo_0164, Metbo_0701, Metbo_0700, Metbo_1205, Metbo_2477, Metbo_1206, Metbo_1249, Metbo_2478, Metbo_1207, Metbo_2479), as in step 8 of reaction sequence 2. Alternatively: Reaction R11928 (Metbo_0164, Metbo_0701, Metbo_0700), as in step 8 of reaction sequence 2. Alternatively: Reaction R11943 (Metbo_0164, Metbo_0701, Metbo_0700, Metbo_0370, Metbo_0639, Metbo_0368, Metbo_0369, Metbo_0640), as in step 8 of reaction sequence 2. Alternatively: Reaction R11944 (Metbo_0164, Metbo_0701, Metbo_0700, Metbo_0368), as in step 8 of reaction sequence 2.

## Reaction sequence 4
1) Acetyl-CoA <=> Pyruvate. 2 Reduced ferredoxin + Acetyl-CoA + CO2 + 2 H+ <=> 2 Oxidized ferredoxin + Pyruvate + CoA (R01196, EC 1.2.7.1, 1.2.7.11). Catalysed by pyruvate ferredoxin oxidoreductase alpha subunit: Metbo_0488; pyruvate ferredoxin oxidoreductase beta subunit: Metbo_0487; pyruvate ferredoxin oxidoreductase delta subunit: Metbo_0489; pyruvate ferredoxin oxidoreductase gamma subunit: Metbo_0490; 2-oxoglutarate/2-oxoacid ferredoxin oxidoreductase subunit alpha: Metbo_1456, Metbo_2408, Metbo_2451; 2-oxoglutarate/2-oxoacid ferredoxin oxidoreductase subunit beta: Metbo_1457, Metbo_2407, Metbo_2450.
2) Pyruvate <=> Oxaloacetate. ATP + Pyruvate + HCO3- <=> ADP + Orthophosphate + Oxaloacetate (R00344, EC 6.4.1.1). Catalysed by pyruvate carboxylase subunit A: Metbo_0764; pyruvate carboxylase subunit B: Metbo_0395.
3) Oxaloacetate <=> (S)-Malate. (S)-Malate + NAD+ <=> Oxaloacetate + NADH + H+ (R00342, EC 1.1.1.37). Catalysed by malate dehydrogenase: Metbo_0579.
4) (S)-Malate <=> Fumarate. (S)-Malate <=> Fumarate + H2O (R01082, EC 4.2.1.2). Catalysed by fumarate hydratase subunit alpha: Metbo_0429, Metbo_0484; fumarate hydratase subunit beta: Metbo_0382, Metbo_0744.
5) Fumarate <=> Succinate. Fumarate + Coenzyme M + Coenzyme B <=> Succinate + Coenzyme M 7-mercaptoheptanoylthreonine-phosphate heterodisulfide (R10660, EC 1.3.4.1). Catalysed by fumarate reductase (CoM/CoB) subunit A: Metbo_0043; fumarate reductase (CoM/CoB) subunit B: Metbo_0664.
6) Succinate <=> Succinyl-CoA. ATP + Succinate + CoA <=> ADP + Orthophosphate + Succinyl-CoA (R00405, EC 6.2.1.5). Catalysed by succinyl-CoA synthetase alpha subunit: Metbo_0628; succinyl-CoA synthetase beta subunit: Metbo_2405.
7) Succinyl-CoA <=> 2-Oxoglutarate. 2 Reduced ferredoxin + Succinyl-CoA + CO2 + 2 H+ <=> 2 Oxidized ferredoxin + 2-Oxoglutarate + CoA (R01197, EC 1.2.7.11, 1.2.7.3). Catalysed by 2-oxoglutarate/2-oxoacid ferredoxin oxidoreductase subunit alpha: Metbo_1456, Metbo_2408, Metbo_2451; 2-oxoglutarate/2-oxoacid ferredoxin oxidoreductase subunit beta: Metbo_1457, Metbo_2407, Metbo_2450; 2-oxoglutarate ferredoxin oxidoreductase subunit delta: Metbo_2409; 2-oxoglutarate ferredoxin oxidoreductase subunit gamma: Metbo_2406.

## Reaction sequence 5
1) 5-Amino-6-(1-D-ribitylamino)uracil <=> 5-Amino-5-(4-hydroxybenzyl)-6-(D-ribitylimino)-5,6-dihydrouracil. 5-Amino-6-(1-D-ribitylamino)uracil + L-Tyrosine + S-Adenosyl-L-methionine <=> 5-Amino-5-(4-hydroxybenzyl)-6-(D-ribitylimino)-5,6-dihydrouracil + Iminoglycine + L-Methionine + 5'-Deoxyadenosine (R12161, EC 2.5.1.147). Catalysed by 5-amino-6-(D-ribitylamino)uracil---L-tyrosine 4-hydroxyphenyl transferase: Metbo_0140, Metbo_1931.
2) 5-Amino-5-(4-hydroxybenzyl)-6-(D-ribitylimino)-5,6-dihydrouracil <=> 7,8-Didemethyl-8-hydroxy-5-deazariboflavin. 5-Amino-5-(4-hydroxybenzyl)-6-(D-ribitylimino)-5,6-dihydrouracil + S-Adenosyl-L-methionine <=> 7,8-Didemethyl-8-hydroxy-5-deazariboflavin + Ammonia + L-Methionine + 5'-Deoxyadenosine (R12162, EC 4.3.1.32). Catalysed by 7,8-didemethyl-8-hydroxy-5-deazariboflavin synthase: Metbo_0327.
3) New starting compound: (2S)-2-Phospholactate <=> (2S)-Lactyl-2-diphospho-5'-guanosine. (2S)-2-Phospholactate + GTP <=> (2S)-Lactyl-2-diphospho-5'-guanosine + Diphosphate (R09397, EC 2.7.7.68). Catalysed by 2-phospho-L-lactate/phosphoenolpyruvate guanylyltransferase: Metbo_1012.
4) (2S)-Lactyl-2-diphospho-5'-guanosine + 7,8-Didemethyl-8-hydroxy-5-deazariboflavin <=> Coenzyme F420-0. 7,8-Didemethyl-8-hydroxy-5-deazariboflavin + (2S)-Lactyl-2-diphospho-5'-guanosine <=> Coenzyme F420-0 + GMP (R09398, EC 2.7.8.28). Catalysed by LPPG:FO 2-phospho-L-lactate transferase: Metbo_2436.
5) Coenzyme F420-0 <=> Coenzyme F420-1. Coenzyme F420-0 + GTP + L-Glutamate <=> Coenzyme F420-1 + GDP + Orthophosphate (R09399, EC 6.3.2.31). Catalysed by coenzyme F420-0:L-glutamate ligase / coenzyme F420-1:gamma-L-glutamate ligase: Metbo_2435.
6) Coenzyme F420-1 <=> Coenzyme F420. Coenzyme F420-1 + GTP + L-Glutamate <=> Coenzyme F420 + GDP + Orthophosphate (R09400, EC 6.3.2.34). Catalysed by coenzyme F420-0:L-glutamate ligase / coenzyme F420-1:gamma-L-glutamate ligase: Metbo_2435.

## Reaction sequence 6 (genes listed for only part of it)
1) Phosphoenolpyruvate <=> (2R)-O-Phospho-3-sulfolactate. (2R)-O-Phospho-3-sulfolactate <=> Sulfite + Phosphoenolpyruvate (R07476, EC 4.4.1.19). Catalysed by phosphosulfolactate synthase: Metbo_2244.
2) (2R)-O-Phospho-3-sulfolactate <=> (2R)-3-Sulfolactate. (2R)-O-Phospho-3-sulfolactate + H2O <=> (2R)-3-Sulfolactate + Orthophosphate (R05789, EC 3.1.3.71). Catalysed by 2-phosphosulfolactate phosphatase: Metbo_0343.
3) (2R)-3-Sulfolactate <=> 3-Sulfopyruvate. (2R)-3-Sulfolactate + NAD+ <=> 3-Sulfopyruvate + NADH + H+ (R07136, EC 1.1.1.337, 1.1.1.37). Catalysed by malate dehydrogenase: Metbo_0579; L-2-hydroxycarboxylate dehydrogenase (NAD+): Metbo_0320.
4) 3-Sulfopyruvate <=> Sulfoacetaldehyde. 3-Sulfopyruvate <=> Sulfoacetaldehyde + CO2 (R05774, EC 4.1.1.79). Catalysed by sulfopyruvate decarboxylase subunit alpha: Metbo_0319; sulfopyruvate decarboxylase subunit beta: Metbo_0318.
5) Sulfoacetaldehyde <=> Coenzyme M. Reaction R09153. No gene is listed for this step.

## Reaction sequence 7
1) CO2 <=> CO. CO + H2O + 2 Oxidized ferredoxin <=> CO2 + 2 Reduced ferredoxin + 2 H+ (R07157, EC 1.2.7.4). Catalysed by anaerobic carbon-monoxide dehydrogenase, CODH/ACS complex subunit alpha: Metbo_0462; anaerobic carbon-monoxide dehydrogenase, CODH/ACS complex subunit epsilon: Metbo_0463; anaerobic carbon-monoxide dehydrogenase iron sulfur subunit: Metbo_0485, Metbo_0486.
2) CO <=> Acetyl-CoA. Reaction R09096 (Metbo_0464, Metbo_0466, Metbo_0467), as in step 3 of reaction sequence 3. Alternatively: Acetyl-CoA + Tetrahydrosarcinapterin <=> CoA + 5-Methyl-H4SPT + CO (R10219). Catalysed by acetyl-CoA decarbonylase/synthase, CODH/ACS complex subunit beta: Metbo_0464; acetyl-CoA decarbonylase/synthase, CODH/ACS complex subunit delta: Metbo_0466; acetyl-CoA decarbonylase/synthase, CODH/ACS complex subunit gamma: Metbo_0467.

## Reaction sequence 8
1) D-Fructose 6-phosphate <=> D-arabino-Hex-3-ulose 6-phosphate. D-arabino-Hex-3-ulose 6-phosphate <=> D-Fructose 6-phosphate (R05339, EC 5.3.1.27). Catalysed by 6-phospho-3-hexuloisomerase: Metbo_0617, Metbo_2522.
2) D-arabino-Hex-3-ulose 6-phosphate <=> D-Ribulose 5-phosphate. D-Ribulose 5-phosphate + Formaldehyde <=> D-arabino-Hex-3-ulose 6-phosphate (R05338, EC 4.1.2.43). Catalysed by 3-hexulose-6-phosphate synthase: Metbo_2333; bifunctional enzyme Fae/Hps: Metbo_0071.
3) D-Ribulose 5-phosphate <=> D-Ribose 5-phosphate. D-Ribose 5-phosphate <=> D-Ribulose 5-phosphate (R01056, EC 5.3.1.6). Catalysed by ribose 5-phosphate isomerase A: Metbo_1018.

## Reaction sequence 9 (genes listed for only part of it)
1) Acetyl-CoA <=> Pyruvate. Reaction R01196 (Metbo_0488, Metbo_0487, Metbo_0489, Metbo_0490, Metbo_1456, Metbo_2408, Metbo_2451, Metbo_1457, Metbo_2407, Metbo_2450), as in step 1 of reaction sequence 4.
2) Pyruvate <=> Phosphoenolpyruvate. ATP + Pyruvate + H2O <=> AMP + Phosphoenolpyruvate + Orthophosphate (R00199, EC 2.7.9.2). Catalysed by pyruvate, water dikinase: Metbo_0380.
3) Phosphoenolpyruvate <=> Oxaloacetate. Reaction R00345. No gene is listed for this step.
- Alternative to steps 2-3: Pyruvate <=> Oxaloacetate. Reaction R00344 (Metbo_0764, Metbo_0395), as in step 2 of reaction sequence 4.
4) Oxaloacetate <=> (S)-Malate. Reaction R00342 (Metbo_0579), as in step 3 of reaction sequence 4.
5) (S)-Malate <=> Fumarate. Reaction R01082 (Metbo_0429, Metbo_0484, Metbo_0382, Metbo_0744), as in step 4 of reaction sequence 4.
6) Fumarate <=> Succinate. Quinone + Succinate <=> Hydroquinone + Fumarate (R02164, EC 1.3.5.1). Catalysed by succinate dehydrogenase flavoprotein subunit: Metbo_2113; succinate dehydrogenase iron-sulfur subunit: Metbo_2112.

The pathway described above: Microbial metabolism in diverse environments - Methanobacterium lacus
KEGG pathway mel01120
Class: Pathway map
